Cardiolipin Biosynthesis CL(a-13:0/a-17:0/a-21:0/i-19:0)[rac] (SMP0366249)

Organism: Homo sapiens
Category: Metabolite Pathway / Metabolic

Summary:
Cardiolipin (CL) is an important component of the inner mitochondrial membrane where it constitutes about 20% of the total lipid composition. It is essential for the optimal function of numerous enzymes that are involved in mitochondrial energy metabolism (Wikipedia). Cardiolipin biosynthesis occurs mainly in the mitochondria, but there also exists an alternative synthesis route for CDP-diacylglycerol that takes place in the endoplasmic reticulum. This second route may supplement this pathway. All membrane-localized enzymes are coloured dark green in the image. First, dihydroxyacetone phosphate (or glycerone phosphate) from glycolysis is used by the cytosolic enzyme glycerol-3-phosphate dehydrogenase [NAD(+)] to synthesize sn-glycerol 3-phosphate. Second, the mitochondrial outer membrane enzyme glycerol-3-phosphate acyltransferase esterifies an acyl-group to the sn-1 position of sn-glycerol 3-phosphate to form 1-acyl-sn-glycerol 3-phosphate (lysophosphatidic acid or LPA). Third, the enzyme 1-acyl-sn-glycerol-3-phosphate acyltransferase converts LPA into phosphatidic acid (PA or 1,2-diacyl-sn-glycerol 3-phosphate) by esterifying an acyl-group to the sn-2 position of the glycerol backbone. PA is then transferred to the inner mitochondrial membrane to continue cardiolipin synthesis. Fourth, magnesium-dependent phosphatidate cytidylyltransferase catalyzes the conversion of PA into CDP-diacylglycerol. Fifth, CDP-diacylglycerol--glycerol-3-phosphate 3-phosphatidyltransferase synthesizes phosphatidylglycerophosphate (PGP). Sixth, phosphatidylglycerophosphatase and protein-tyrosine phosphatase dephosphorylates PGP to form phosphatidylglycerol (PG). Last, cardiolipin synthase catalyzes the synthesis of cardiolipin by transferring a phosphatidyl group from a second CDP-diacylglycerol to PG. It requires a divalent metal cation cofactor.

Reactions among these elements:
1. Dihydroxyacetone phosphate + NADH => Glycerol 3-phosphate + NAD; enzyme: Glycerol-3-phosphate dehydrogenase [NAD(+)], cytoplasmic (GPD1)
2. Anteisotridecanoyl-CoA + Glycerol 3-phosphate => Coenzyme A + LysoPA(a-13:0/0:0); enzyme: Glycerol-3-phosphate acyltransferase (GPAM)
3. LysoPA(a-13:0/0:0) + Anteisoheptadecanoyl-CoA => PA(a-13:0/a-17:0) + Coenzyme A; enzyme: 1-Acyl-sn-glycerol-3-phosphate acyltransferase epsilon (AGPAT5)
4. Cytidine triphosphate + PA(a-13:0/a-17:0) => Pyrophosphate + CDP-DG(a-13:0/a-17:0); enzyme: Phosphatidate cytidylyltransferase 2 (CDS2)
5. CDP-DG(a-13:0/a-17:0) + Glycerol 3-phosphate => PGP(a-13:0/a-17:0) + Cytidine monophosphate; enzyme: CDP-diacylglycerol--glycerol-3-phosphate 3-phosphatidyltransferase, mitochondrial (PGS1)

Proteins:
Glycerol-3-phosphate dehydrogenase [NAD(+)], cytoplasmic (GPD1, P21695); 1-Acyl-sn-glycerol-3-phosphate acyltransferase epsilon (AGPAT5, Q9NUQ2); Phosphatidate cytidylyltransferase 2 (CDS2, O95674); CDP-diacylglycerol--glycerol-3-phosphate 3-phosphatidyltransferase, mitochondrial (PGS1, Q32NB8); Phosphatidylglycerophosphatase and protein-tyrosine phosphatase 1 (PTPMT1, Q8WUK0); Cardiolipin synthase (CRLS1, Q9UJA2); Glycerol-3-phosphate acyltransferase

Genes in the diagram:
GPAM

Metabolites:
Anteisoheptadecanoyl-CoA; Anteisotridecanoyl-CoA; CDP-DG(a-13:0/a-17:0); CDP-DG(a-21:0/i-19:0); Coenzyme A; Cytidine monophosphate; Cytidine triphosphate; Dihydroxyacetone phosphate; Glycerol 3-phosphate; Hydrogen Ion; LysoPA(a-13:0/0:0); NAD; NADH; PA(a-13:0/a-17:0); PG(16:0/16:0); PGP(a-13:0/a-17:0); Phosphate; Pyrophosphate; Water

References:
PMID 16678169, PMID 21173190, PMID 22409430, PMID 18238778, PMID 16460752, PMID 24549054, PMID 7772607, PMID 14702039, PMID 17974005